1334_or_mb1_mdr_rdr_dp_mb2_lib_bz_fix (JorgeAEP/JorgeEspejel_MasterThesis): Central Metabolism
Organism: an organism or community that the file does not name
6 reactions and 10 genes.
The model file names no subsystems; reactions are grouped by the subsystem or pathway that their identifiers have in BiGG, VMH, KEGG or MetaCyc, so a group may be only a fragment of its pathway.

reaction | equation | compartment | EC | gene rule | PMID
1,3-propanediol dehydrogenase | 3-Hydroxypropanal + H+ + NADH ⇌ 1,3-Propanediol + NAD+ | cytosol | 1.1.1.202 | BIPGIN_04241 | -
Glycerol-3-phosphate dehydrogenase (FAD) | FAD + Glycerol 3-phosphate ⇌ Dihydroxyacetone phosphate + FADH2 | cytosol | 1.1.5.3, 1.1.99.5 | BIPGIN_03620 | -
Isobutyryl-CoA mutase | Butanoyl-CoA ⇌ Isobutyryl-CoA | cytosol | 5.4.99.13 | - | -
Inositol 2-dehydrogenase | Myo-Inositol + NAD+ → 2-Inosose + H+ + NADH | cytosol | 1.1.1.18 | BIPGIN_00697 or BIPGIN_01663 or BIPGIN_01987 | -
3-oxoacid CoA-transferase (Succinyl-CoA: acetoacetate) | Acetoacetate + Succinyl-CoA ⇌ Acetoacetyl-CoA + Succinate | cytosol | 2.8.3.5 | BIPGIN_01027 or (BIPGIN_00129 and BIPGIN_00130) or (BIPGIN_00129 and BIPGIN_01027) or (BIPGIN_01027 and BIPGIN_01028) | -
Pyruvate,phosphate dikinase. | ATP + Phosphate + Pyruvate → AMP + H+ + Phosphoenolpyruvate + Diphosphate | cytosol | 2.7.9.1 | BIPGIN_02972 | -

Genes: BIPGIN_04241, BIPGIN_03620, BIPGIN_00697, BIPGIN_01663, BIPGIN_01987, BIPGIN_01027, BIPGIN_00129, BIPGIN_00130, BIPGIN_01028, BIPGIN_02972